AGORA 1.03 Campylobacter hominis ATCC BAA-381, a genome-scale metabolic model of Campylobacter hominis ATCC BAA-381: subsystems with one or two reactions

Aminobenzoate degradation
- 4-nitrophenyl phosphate(2-) + H2O → H+ + phosphate + 4-Hydroxynitrobenzene, p-Nitrophenol in the cytosol. 4-Nitrophenyl phosphate phosphohydrolase, encoded by 6666666.58932.peg.227 or 6666666.58932.peg.1427.
- Benzamide + H2O → benzoate + Ammonium in the cytosol. Acylamide aminohydrolase, encoded by 6666666.58932.peg.1758 or 6666666.58932.peg.1118.

Fatty acid oxidation
- acyl carrier protein + Acetyl-CoA ⇌ Acetyl-ACP + CoA in the cytosol. Acetyl Coenzyme A Acp Transacylase (EC 2.3.1.-, 2.3.1.179, 2.3.1.180), encoded by 6666666.58932.peg.1473 and 6666666.58932.peg.232.
- acyl carrier protein + Malonyl-CoA ⇌ CoA + Malonyl-[acyl-carrier protein] in the cytosol. Malonyl Coenzyme A-Acp Transacylase (EC 2.3.1.-, 2.3.1.0, 2.3.1.39), encoded by 6666666.58932.peg.697.

Nucleotide salvage pathway
- Adenine + 5-Phospho-alpha-D-ribose 1-diphosphate → AMP + Diphosphate in the cytosol. Adenine Phosphoribosyltransferase (EC 2.4.2.7, 2.4.2.8), encoded by 6666666.58932.peg.1038.
- Guanine + 5-Phospho-alpha-D-ribose 1-diphosphate → GMP + Diphosphate in the cytosol. Guanine Phosphoribosyltransferase (EC 2.4.2.22, 2.4.2.7, 2.4.2.8), encoded by 6666666.58932.peg.828.

Glutathione metabolism
- L-cysteinylglycine + H2O → L-cysteine + Glycine in the cytosol. Alanyl Aminopeptidase (Cys-Gly) (EC 3.4.11.1, 3.4.11.2, 3.4.11.23), encoded by 6666666.58932.peg.1203 or 6666666.58932.peg.805 or 6666666.58932.peg.105 or 6666666.58932.peg.1040.
- L-cysteinylglycine + L-glutamate(1-) → Reduced glutathione + H2O in the cytosol. Gamma-glutamyltransferase, no gene assigned.

beta-Alanine metabolism
- L-aspartate(1-) + H+ → beta-alanine + CO2 in the cytosol. Aspartate 1-Decarboxylase (EC 4.1.1.11, 4.1.1.15), encoded by 6666666.58932.peg.201.

Fructose and mannose metabolism
- D-Fructose 1-phosphate ⇌ Dihydroxyacetone phosphate + D-Glyceraldehyde in the cytosol. D-Fructose 1-Phosphate D-Glyceraldehyde-3-Phosphate-Lyase (EC 4.1.2.13), encoded by 6666666.58932.peg.1213 or 6666666.58932.peg.1717.
- D-Mannose 1-phosphate ⇌ D-Mannose 6-phosphate in the cytosol. Phosphomannomutase (EC 5.4.2.8), encoded by 6666666.58932.peg.1754 or 6666666.58932.peg.423.

Nucleotide sugar metabolism
- dTTP + D-Glucose 1-phosphate + H+ → dTDP-glucose(2-) + Diphosphate in the cytosol. Glucose-1-Phosphate Thymidylyltransferase (EC 2.7.7.24), no gene assigned.
- dTDP-glucose(2-) → dTDP-4-dehydro-6-deoxy-alpha-D-glucose(2-) + H2O in the cytosol. DTDPglucose 4, 6-Dehydratase (EC 4.2.1.46), no gene assigned.

Galactose metabolism
- D-Glucose 1-phosphate + H+ + UTP ⇌ Diphosphate + UDPglucose in the cytosol. UTP-Glucose-1-Phosphate Uridylyltransferase, encoded by 6666666.58932.peg.524.
- UDPglucose ⇌ UDP-D-galactose(2-) in the cytosol. UDPglucose 4-Epimerase (EC 5.1.3.2), encoded by 6666666.58932.peg.782.

tRNA Charging
- L-Glutamyl-tRNA(Glu) + H+ + NADPH → L-Glutamate 1-semialdehyde + NADP+ + tRNA (Glu) in the cytosol. glutamyl-tRNA reductase (EC 1.2.1.70), encoded by 6666666.58932.peg.892.
- ATP + L-glutamate(1-) + tRNA (Glu) → AMP + L-Glutamyl-tRNA(Glu) + Diphosphate in the cytosol. Glutamyl-tRNA synthetase (EC 6.1.1, 6.1.1.17, 6.1.1.24), encoded by 6666666.58932.peg.112.

Miscellaneous
- CO2 + H2O ⇌ H+ + Bicarbonate in the cytosol. Carboxylic Acid Dissociation, encoded by 6666666.58932.peg.15.

Naphthalene degradation
- 2-Methylnaphthalene + Fumarate → Naphthyl-2-methyl-succinic acid in the cytosol. Spore photoproduct lyase (EC 4.1.99.-), encoded by 6666666.58932.peg.77.

Others
- NADP+ + Protein dithiol ⇌ H+ + NADPH + Protein disulfide in the cytosol. NADPH protein-disulfide oxidoreductase, encoded by 6666666.58932.peg.975.
- H2O + Peptide-L-methionine + Oxidized thioredoxin ⇌ Peptide-L-methionine (R)-S-oxide + Reduced thioredoxin in the cytosol. Peptide-methionine thioredoxin-disulfide S-oxidoreductase, encoded by 6666666.58932.peg.1079.

Biosynthesis of siderophore group nonribosomal peptides
- Isochorismate → pyruvate + Salicylic acid, o-Hydroxybenzoic acid in the cytosol. Isochorismate pyruvate-lyase (salicylate-forming), encoded by 6666666.58932.peg.77.

Selenoamino acid metabolism
- ATP + H2O + Selenide → AMP + phosphate + Selenophosphate in the cytosol. Selenophosphate Synthase (EC 2.7.9.3), encoded by 6666666.58932.peg.1743.

ROS detoxification
- 2 H+ + 2 superoxide → Hydrogen peroxide + O2 in the cytosol. Superoxide Dismutase (EC 1.15.1.1), encoded by 6666666.58932.peg.367.
- Hydrogen peroxide + Reduced thioredoxin → 2 H2O + Oxidized thioredoxin in the cytosol. hydrogen peroxide reductase (thioredoxin) (EC 1.11.1.15, 1.11.1.16), encoded by 6666666.58932.peg.217.

Sulfur metabolism
- H+ + NADPH + Oxidized thioredoxin ⇌ NADP+ + Reduced thioredoxin in the cytosol. Thioredoxin reductase (EC 1.8.1.9), encoded by 6666666.58932.peg.1313 or 6666666.58932.peg.216.